One subsystem of Path2Models BMID000000141539, a genome-scale metabolic model of Desulfurococcus kamchatkensis (strain 1221n / DSM 18924): 2 reactions and 4 genes.
The model assigns no subsystems; reactions are grouped by the KEGG pathway of their KEGG reaction, so a group may be only a fragment of its pathway. Arrows are two-way because the pipeline did not curate directions.

1. Pyridoxal 5-phosphate synthase, EC 4.3.3.6
   H(+) + pyridoxal 5'-phosphate + 3 H2O + L-glutamate + phosphate <-> D-ribulose 5-phosphate(2-) + L-glutamine zwitterion + D-glyceraldehyde 3-phosphate  (intracellular)
   Genes: pdxT [DKAM_0481] or pdxS [DKAM_0482]

2. O-Phospho-4-hydroxy-L-threonine phospho-lyase (adding water), EC 4.2.3.1
   H2O + 4-(phosphonooxy)-L-threonine <-> 4-hydroxy-L-threonine + phosphate  (intracellular)
   Genes: DKAM_RS02925 [DKAM_0614] or DKAM_RS06320 [DKAM_1301]

Subsystem: Vitamin B6 metabolism